# Cardiolipin Biosynthesis CL(8:0/11:0/15:0/i-20:0) (SMP0667586)

Organism: Rattus norvegicus
Category: Metabolite Pathway / Metabolic
Propagated by homology from SMP0226666

## Summary
Cardiolipin (CL) is an important component of the inner mitochondrial membrane where it constitutes about 20% of the total lipid composition. It is essential for the optimal function of numerous enzymes that are involved in mitochondrial energy metabolism (Wikipedia). Cardiolipin biosynthesis occurs mainly in the mitochondria, but there also exists an alternative synthesis route for CDP-diacylglycerol that takes place in the endoplasmic reticulum. This second route may supplement this pathway. All membrane-localized enzymes are coloured dark green in the image. First, dihydroxyacetone phosphate (or glycerone phosphate) from glycolysis is used by the cytosolic enzyme glycerol-3-phosphate dehydrogenase [NAD(+)] to synthesize sn-glycerol 3-phosphate. Second, the mitochondrial outer membrane enzyme glycerol-3-phosphate acyltransferase esterifies an acyl-group to the sn-1 position of sn-glycerol 3-phosphate to form 1-acyl-sn-glycerol 3-phosphate (lysophosphatidic acid or LPA). Third, the enzyme 1-acyl-sn-glycerol-3-phosphate acyltransferase converts LPA into phosphatidic acid (PA or 1,2-diacyl-sn-glycerol 3-phosphate) by esterifying an acyl-group to the sn-2 position of the glycerol backbone. PA is then transferred to the inner mitochondrial membrane to continue cardiolipin synthesis. Fourth, magnesium-dependent phosphatidate cytidylyltransferase catalyzes the conversion of PA into CDP-diacylglycerol. Fifth, CDP-diacylglycerol--glycerol-3-phosphate 3-phosphatidyltransferase synthesizes phosphatidylglycerophosphate (PGP). Sixth, phosphatidylglycerophosphatase and protein-tyrosine phosphatase dephosphorylates PGP to form phosphatidylglycerol (PG). Last, cardiolipin synthase catalyzes the synthesis of cardiolipin by transferring a phosphatidyl group from a second CDP-diacylglycerol to PG. It requires a divalent metal cation cofactor.

## References
PMID 15057822, PMID 22673903, PMID 15489334, PMID 15632090